Folate biosynthesis in Veillonella tobetsuensis
Subsystem of 1110546.19 (emmamglass/ProbioticsAndWomensHealth), a genome-scale metabolic model of Veillonella tobetsuensis. It holds 15 reactions and 16 genes.
The model file names no subsystems; reactions are grouped by the subsystem or pathway that their identifiers have in BiGG, VMH, KEGG or MetaCyc, so a group may be only a fragment of its pathway.
Identifiers like vat:B7L28_06430 are KEGG genes, often of other species, which seem to stand in for this genome's matching genes.

- H2O + GTP => 8-amino-2,12,12-trihydroxy-4,4a,5a,6,9,10,11,11a,12,12a-decahydro-[1,3,2]dioxaphosphinino[4',5':5,6]pyrano[3,2-g]pteridine 2-oxide + PPi + H+ in the cytosol. Molybdenum Cofactor Biosynthesis Protein 1 (EC 4.1.99.18), encoded by vat:B7L28_06430 or vaf:D1115_06460 or mhu:Mhun_1486.
- 2-amino-4-oxo-4,7-dihydro-3H-pyrrolo[2,3-d]pyrimidine-5-carboxylate + ATP + NH3 => 7-Cyano-7-deazaguanine + H2O + ADP + Phosphate + H+ in the cytosol. 7-carboxy-7-carbaguanine:ammonia ligase (ADP-forming) (EC 6.3.4.20), encoded by vat:B7L28_07925.
- H2O + GTP => Formamidopyrimidine nucleoside triphosphate + H+ in the cytosol. Gtp 8,9-Hydrolase (EC 3.5.4.16), encoded by vat:B7L28_02545 or gha:NCTC10459_00851 or vat:B7L28_05990.
- H2O + Formamidopyrimidine nucleoside triphosphate <=> 2,5-Diaminopyrimidine nucleoside triphosphate + Formate + H+ in the cytosol. Formamidopyrimidine Nucleoside Triphosphate Amidohydrolase (EC 3.5.4.16), encoded by vat:B7L28_02545 or gha:NCTC10459_00851 or vat:B7L28_05990.
- 2,5-Diaminopyrimidine nucleoside triphosphate <=> 2,5-Diamino-6-(5'-triphosphoryl-3',4'-trihydroxy-2'-oxopentyl)- amino-4-oxopyrimidine in the cytosol. 2,5-Diaminopyrimidine Nucleoside Triphosphate Mutase (EC 3.5.4.16), encoded by vat:B7L28_02545 or gha:NCTC10459_00851 or vat:B7L28_05990.
- 2,5-Diamino-6-(5'-triphosphoryl-3',4'-trihydroxy-2'-oxopentyl)- amino-4-oxopyrimidine => H2O + 7,8-Dihydroneopterin 3'-triphosphate in the cytosol. 2-Amino-4-Hydroxy-6-(Erythro-1,2,3-Trihydroxypropyl) Dihydropteridine Triphosphate Hydrolase (EC 3.5.4.16), encoded by vat:B7L28_02545 or gha:NCTC10459_00851 or vat:B7L28_05990.
- 7,8-Dihydroneopterin 3'-triphosphate + H2O => Dihydroneopterin phosphate + PPi + H+ in the cytosol. Dihydroneopterin triphosphate pyrophosphatase (EC 3.6.1.-, 3.6.1.67), encoded by salk:FBQ74_11570 or xya:ET471_02555.
- 3 H2O + 7,8-Dihydroneopterin 3'-triphosphate => Dihydroneopterin + 3 Phosphate + 2 H+ in the cytosol. 2-Amino-4-Hydroxy-6-(Erythro-1,2,3-Trihydroxypropyl) Dihydropteridine Triphosphate Phosphohydrolase (Alkaline Optimum) (EC 3.1.3.1), encoded by llm:llmg_1854 or pmo:Pmob_1448.
- Dihydroneopterin <=> Glycolaldehyde + 6-hydroxymethyl dihydropterin in the cytosol. Dihydroneopterin Aldolase (EC 4.1.2.25), encoded by vat:B7L28_02555.
- ATP + 6-hydroxymethyl dihydropterin <=> 2-Amino-4-hydroxy-6-hydroxymethyl-7-8-dihydropteridinediphosphate + AMP + 2 H+ in the cytosol. 2-amino-4-hydroxy-6-hydroxymethyldihydropteridine diphosphokinase (EC 2.7.6.3), encoded by vat:B7L28_02560.
- ABEE + 2-Amino-4-hydroxy-6-hydroxymethyl-7-8-dihydropteridinediphosphate => Dihydropteroate + PPi in the cytosol. (2-amino-4-hydroxy-7,8-dihydropteridin-6-yl)methyl-diphosphate:4-aminobenzoate 2-amino-4-hydroxydihydropteridine-6-methenyltransferase (EC 2.5.1.15), encoded by vat:B7L28_02550.
- ABEE + 6-hydroxymethyl dihydropterin <=> H2O + Dihydropteroate in the cytosol. 2-Amino-4-hydroxy-6-hydroxymethyl-7,8-dihydropteridine:4- (EC 2.5.1.15), encoded by vat:B7L28_02550.
- ATP + L-Glutamate + Dihydropteroate => ADP + Phosphate + H+ + Dihydrofolate in the cytosol. 7,8-dihydrofolate synthetase (EC 6.3.2.12, 6.3.2.17), encoded by vat:B7L28_06300.
- 7,8-Dihydroneopterin 3'-triphosphate <=> 6-Pyruvoyltetrahydropterin + Triphosphate in the cytosol. 2-Amino-4-Hydroxy-6-(Erythro-1,2,3-Trihydroxypropyl) Dihydropteridine Triphosphate Lyase (EC 4.2.3.12), encoded by vat:B7L28_06000.
- H2O + 7,8-Dihydroneopterin 3'-triphosphate <=> 2-amino-4-oxo-3,4,5,6,7,8-hexahydropteridine-6-carboxylate + H+ + Acetaldehyde + Triphosphate in the cytosol. 7,8-Dihydroneopterin 3'-Triphosphate Acetaldehyde-Lyase (6-Carboxy-5,6,7,8-Tetrahydropterin And Triphosphate-Forming) (EC 4.1.2.50), encoded by vat:B7L28_06000.